Propanoate metabolism in Staphylococcus aureus M0769
Subsystem of AGORA2 Staphylococcus aureus M0769, a genome-scale metabolic model of Staphylococcus aureus M0769, version 2.01. It holds 5 reactions and 7 genes.

1. Acetoacetyl Coenzyme A:Acetate Coa-Transferase (AACOAT), EC 6.2.1.16
   Acetoacetate + ATP + CoA => Acetoacetyl-CoA + AMP + Diphosphate  (cytosol)
   Genes: (U3C_RS04950 or U3C_RS06655 or U3C_RS04685) and unknown gene

2. 2-Oxobutanoate formate lyase (OBTFL), EC 2.3.1.54
   2-Oxobutanoate + CoA => Formate + Propanoyl-CoA  (cytosol)
   Genes: U3C_RS04910

3. Phosphate acetyltransferase (PTA2), EC 2.3.1.8
   phosphate + Propanoyl-CoA => CoA + Propanoyl phosphate  (cytosol)
   Genes: U3C_RS06720

4. Propionate kinase (PPAKr), EC 2.7.2.1
   ADP + Propanoyl phosphate <=> ATP + Propionate  (cytosol)
   Genes: U3C_RS12060

5. Acetate Coenzyme A Ligase (ADP-Forming) (ACCOAL), EC 6.2.1.13
   ATP + CoA + Propionate => ADP + phosphate + Propanoyl-CoA  (cytosol)
   Genes: unknown gene and U3C_RS12170

Genes: U3C_RS04950, U3C_RS06655, U3C_RS04685, U3C_RS12170, U3C_RS04910, U3C_RS12060, U3C_RS06720